butanol and isobutanol biosynthesis (engineered) in an organism or community that the file does not name
Subsystem of filtered-Reactions.tbl (DriesClose/Validation-PaRMMoSaHN), a genome-scale metabolic model of an organism or community that the file does not name. It holds 22 reactions and 10 genes.

1. pyruvate:thiamin diphosphate acetaldehydetransferase (decarboxylating) (rxn00011_c0), EC 2.2.1.6, 4.1.3.18
   H+ + Pyruvate + TPP => CO2 + 2-Hydroxyethyl-ThPP  (cytosol)
   Genes: BCPNCO_16165 or BCPNCO_18665

2. Ethanol:NAD+ oxidoreductase (rxn00543_c0), EC 1.1.1.1
   NAD + Ethanol <=> H+ + NADH + Acetaldehyde  (cytosol)
   Genes: BCPNCO_19285 or BCPNCO_19935

3. (2R,3S)-3-methylmalate:NAD+ oxidoreductase (rxn00735_c0), EC 1.1.1.85
   NAD + D-erythro-3-Methylmalate => CO2 + NADH + 2-Oxobutyrate  (cytosol)
   Genes: BCPNCO_05145 or BCPNCO_16175

4. Glycerol:NAD+ oxidoreductase (rxn00763_c0), EC 1.1.1.1
   NAD + Glycerol <=> H+ + NADH + D-Glyceraldehyde  (cytosol)
   Genes: BCPNCO_16855 or BCPNCO_16860 or BCPNCO_17335 or BCPNCO_19285 or BCPNCO_19935

5. Retinol:NAD+ oxidoreductase (rxn01530_c0), EC 1.1.1.1
   NAD + Retinol <=> H+ + NADH + Retinal  (cytosol)
   Genes: BCPNCO_19285 or BCPNCO_19935

6. Propane-1,3-diol:NAD+ 1-oxidoreductase (rxn01710_c0), EC 1.1.1.1
   H+ + NADH + Propanal <=> NAD + Optal  (cytosol)
   Genes: BCPNCO_19285 or BCPNCO_19415 or BCPNCO_19935

7. Phenylethylalcohol:NAD+ oxidoreductase (rxn01902_c0), EC 1.1.1.1
   NAD + 2-phenylethanol <=> H+ + NADH + alpha-Tolualdehyde  (cytosol)
   Genes: BCPNCO_19285 or BCPNCO_19935

8. (3S)-3-Methyl-2-oxopentanoate carboxy-lyase (rxn02748_c0), EC 4.1.1.72
   H+ + 3MOP => CO2 + 2-Methylbutanal  (cytosol)

9. 4-Hydroxyphenylethanol:NAD+ oxidoreductase (rxn02996_c0), EC 1.1.1.1
   NAD + Tyrosol <=> H+ + NADH + 4-Hydroxyphenylacetaldehyde  (cytosol)
   Genes: BCPNCO_19285 or BCPNCO_19935

10. 3-Isopropylmalate:NAD+ oxidoreductase (rxn03062_c0), EC 1.1.1.85
   NAD + 3-Isopropylmalate <=> H+ + NADH + 2-isopropyl-3-oxosuccinate  (cytosol)
   Genes: BCPNCO_05145 or BCPNCO_16175

11. rxn03282 (rxn03282_c0), EC 1.1.1.1
   NAD + 5beta-Cholestane-3alpha,7alpha,26-triol <=> H+ + NADH + 3alpha,7alpha-Dihydroxy-5beta-cholestan-26-al  (cytosol)
   Genes: BCPNCO_19285 or BCPNCO_19935

12. 3,4-Dihydroxyphenylethyleneglycol:NAD+ oxidoreductase (rxn03333_c0), EC 1.1.1.1
   NAD + 3,4-Dihydroxyphenylethyleneglycol <=> H+ + NADH + 3,4-Dihydroxymandelaldehyde  (cytosol)
   Genes: BCPNCO_19285 or BCPNCO_19935

13. 3-Methylbutanol:NAD(P) oxidoreductase (rxn03955_c0), EC 1.1.1.1
   NAD + Isoamyl alcohol <=> H+ + NADH + 3-Methylbutanal  (cytosol)
   Genes: BCPNCO_19285 or BCPNCO_19935

14. 1-hydroxymethylnaphthalene:NAD+ oxidoreductase (rxn04726_c0), EC 1.1.1.1
   NAD + 1-Naphthalenemethanol <=> H+ + NADH + 1-Naphthaldehyde  (cytosol)
   Genes: BCPNCO_19285 or BCPNCO_19935

15. (2-naphthyl)methanol:NAD+ oxidoreductase (rxn04736_c0), EC 1.1.1.1
   NAD + (2-Naphthyl)methanol <=> H+ + NADH + 2-Naphthaldehyde  (cytosol)
   Genes: BCPNCO_19285 or BCPNCO_19935

16. Trichloroethanol:NAD+ oxidoreductase (rxn04908_c0), EC 1.1.1.1
   H+ + NADH + Chloral hydrate => H2O + NAD + Trichloroethanol  (cytosol)
   Genes: BCPNCO_19285 or BCPNCO_19935

17. 3-isopropylmalate dehydrogenase (rxn11245_c0), EC 1.1.1.85
   NAD + 3-Isopropylmalate => CO2 + NADH + 4MOP  (cytosol)
   Genes: BCPNCO_05145 or BCPNCO_16175

18. alcophosphamide:NAD+ oxidoreductase (rxn11809_c0), EC 1.1.1.1
   H+ + NADH + Aldophosphamide <=> NAD + Alcophosphamide  (cytosol)
   Genes: BCPNCO_19285 or BCPNCO_19935

19. 2-phenyl-1,3-propanediol monocarbamate:NAD+ oxidoreductase (rxn11834_c0), EC 1.1.1.1
   NAD + 2-Phenyl-1,3-propanediol monocarbamate <=> H+ + NADH + 3-Carbamoyl-2-phenylpropionaldehyde  (cytosol)
   Genes: BCPNCO_19285 or BCPNCO_19935

20. 4-hydroxy-5-phenyltetrahydro-1,3-oxazin-2-one:NAD+ oxidoreductase (rxn11838_c0), EC 1.1.1.1
   NAD + 4-Hydroxy-5-phenyltetrahydro-1,3-oxazin-2-one <=> H+ + NADH + 5-Phenyl-1,3-oxazinane-2,4-dione  (cytosol)
   Genes: BCPNCO_19285 or BCPNCO_19935

21. trans-3-Chloro-2-propene-1-ol:NAD+ oxidoreductase (rxn14054_c0), EC 1.1.1.1
   NAD + trans-3-Chloro-2-propene-1-ol <=> H+ + NADH + 3-Chloroallyl aldehyde  (cytosol)
   Genes: BCPNCO_19285 or BCPNCO_19935

22. cis-3-Chloro-2-propene-1-ol:NAD+ oxidoreductase (rxn14089_c0), EC 1.1.1.1
   NAD + cis-3-Chloro-2-propene-1-ol <=> H+ + NADH + cis-3-Chloroallyl aldehyde  (cytosol)
   Genes: BCPNCO_19285 or BCPNCO_19935